Methane metabolism in Fusobacterium gonidiaformans ATCC 25563
Subsystem of 469615.12 (emmamglass/ProbioticsAndWomensHealth), a genome-scale metabolic model of Fusobacterium gonidiaformans ATCC 25563. It holds 7 reactions and 8 genes.
The model file names no subsystems; reactions are grouped by the subsystem or pathway that their identifiers have in BiGG, VMH, KEGG or MetaCyc, so a group may be only a fragment of its pathway.
Gene identifiers with a prefix, such as psel:GM415_12865, appear to be sequence matches in KEGG and can belong to other species.

reaction | equation | compartment | EC | gene rule | PMID
rxn33750_c: Formate dehydrogenase (NADP+) | NADP + Formate → NADPH + CO2 | cytosol | 1.17.1.10, 1.2.1.43 | psel:GM415_12865 | -
rxn04036_c: (R)-2-phospho-3-sulfolactate phosphohydrolase | (2R)-Phosphosulfolactate + H2O → (2R)-3-Sulfolactate + Phosphate | cytosol | 3.1.3.71 | fgo:C4N16_05935 | -
rxn15964_c: 5,10-methylenetetrahydromethanopterin:glycine hydroxymethyltransferase | H4MPT + L-Serine ⇌ 5,10-Methylenetetrahydromethanopterin + H2O + Glycine | cytosol | 2.1.2.-, 2.1.2.1 | emt:CPZ25_004365 | -
rxn31335_c: Fructose-Bisphosphate Aldolase, Putative | Glycerone-phosphate + Glyceraldehyde3-phosphate ⇌ D-fructose-1,6-bisphosphate | cytosol | 4.1.2.13 | fgo:C4N16_07880 | -
rxn34257_c: Phosphofructokinase | ATP + D-fructose-6-phosphate ⇌ ADP + D-fructose-1,6-bisphosphate + H+ | cytosol | 2.7.1.11 | fgo:C4N16_00045 | -
rxn31218_c: Fructose-1,6-Bisphosphatase, Putative / D-Fructose-1,6-Bisphosphate 1-Phosphohydrolase, Putative / Fbpase, Putative | H2O + D-fructose-1,6-bisphosphate ⇌ Phosphate + D-fructose-6-phosphate | cytosol | 3.1.3.11 | fgo:C4N16_04165 or fgo:C4N16_07220 | -
rxn16235_c: (2S)-Lactyl-2-Diphospho-5'-Guanosine:7,8-Didemethyl-8-Hydroxy-5-Deazariboflavin Lactylphosphotransferase | 7,8-didemethyl-8-hydroxy-5-deazariboflavin + lactyl-(2)-diphospho-(5')-guanosine → 10-[(2S,3S,4R)-5-{[(1S)-1-carboxylatoethyl phosphonato]oxy}-2,3,4-trihydroxypentyl]-8-hydroxy- 2,4-dioxo-2H,3H,4H,10H-pyrimido[4,5-b]quinolin-3-ide + H+ + GMP | cytosol | 2.7.8.28 | mth:MTH_1018 | -

Genes: fgo:C4N16_00045, psel:GM415_12865, fgo:C4N16_05935, emt:CPZ25_004365, fgo:C4N16_07880, fgo:C4N16_04165, fgo:C4N16_07220, mth:MTH_1018